One subsystem of Model Exported from COBRA Toolbox (hongzhonglu/yeast_GEM_multi_omics_analysis), a genome-scale metabolic model of Saccharomyces cerevisiae S288C: 16 reactions and 9 genes.

reaction | equation | compartment | EC | gene rule | PMID
adenosylmethionine decarboxylase | H+ + S-adenosyl-L-methionine -> carbon dioxide + S-adenosylmethioninamine | cytoplasm | - | SPE2 | -
spermidine synthase | putrescine + S-adenosylmethioninamine -> 5'-S-methyl-5'-thioadenosine + H+ + spermidine | cytoplasm | - | SPE3 | -
deoxyhypusine synthase, cytosolic/mitochondrial | H2O + spermidine + ubiquinone-6 -> 4-aminobutanal + trimethylenediamine + ubiquinol-6 | cytoplasm | - | DYS1 | -
spermine synthase | S-adenosylmethioninamine + spermidine -> 5'-S-methyl-5'-thioadenosine + H+ + spermine | cytoplasm | - | SPE4 | -
poylamine oxidase | H2O + oxygen + spermine -> 3-aminopropanal + hydrogen peroxide + spermidine | cytoplasm | - | FMS1 | -
spermidine acetyltransferase | acetyl-CoA + spermidine -> coenzyme A + H+ + N(1)-acetylspermidine | cytoplasm | - | - | -
ornithine transaminase | 2-oxoglutarate + ornithine -> L-glutamate + L-glutamic 5-semialdehyde | cytoplasm | - | CAR2 | -
glutamate 5-kinase | ATP + L-glutamate -> ADP + L-gamma-glutamyl phosphate | cytoplasm | - | PRO1 | -
glutamate-5-semialdehyde dehydrogenase | H+ + L-gamma-glutamyl phosphate + NADPH -> L-glutamic 5-semialdehyde + NADP(+) + phosphate | cytoplasm | - | PRO2 | -
L-glutamate 5-semialdehyde dehydratase | L-glutamic 5-semialdehyde <-> 1-pyrroline-5-carboxylate + H+ + H2O | cytoplasm | - | - | -
pyrroline-5-carboxylate reductase | 1-pyrroline-5-carboxylate + 2 H+ + NADPH -> L-proline + NADP(+) | cytoplasm | - | PRO3 | -
L-1-pyrroline-3-hydroxy-5-carboxylate spontaneous conversion to L-4-hydroxyglutamate semialdehyde | 1-pyrroline-3-hydroxy-5-carboxylic acid + H+ + H2O -> L-4-hydroxyglutamic semialdehyde | cytoplasm | - | - | -
R07420 | N-phosphocreatine -> phosphate + creatinine | cytoplasm | - | - | -
ATP:L-arginine Nomega-phosphotransferase | ADP + H+ + N(omega)-phospho-L-arginine <-> ATP + L-arginine | cytoplasm | - | - | -
L-hydroxyproline reductase (NADP) | 1-pyrroline-3-hydroxy-5-carboxylic acid + 2 H+ + NADPH -> NADP(+) + trans-4-hydroxy-L-proline | cytoplasm | - | PRO3 | -
trans-4-hydroxy-L-proline dehydrogenase | NAD + trans-4-hydroxy-L-proline <-> 1-pyrroline-3-hydroxy-5-carboxylic acid + 2 H+ + NADH | cytoplasm | - | PRO3 | -

Genes: SPE2, DYS1, PRO1, PRO2, PRO3, CAR2, FMS1, SPE3, SPE4

Subsystem: Arginine and proline metabolism